Xylene degradation - Streptococcus dysgalactiae subsp. equisimilis ATCC 12394
KEGG pathway sdg00622
Organism: Streptococcus dysgalactiae subsp. equisimilis ATCC 12394 (Prokaryotes > Bacteria > Bacilli > Streptococcus)
Genes are placed on KEGG's reference pathway by orthology. The organism may not use every step.
Class: Metabolism > Xenobiotics biodegradation and metabolism

[Reactions]
- 4-Methylcatechol => 2-Hydroxy-5-methyl-cis,cis-muconic semialdehyde. 4-Methylcatechol + Oxygen <=> 2-Hydroxy-5-methyl-cis,cis-muconic semialdehyde (R05295, EC 1.13.11.2). Catalysed by catechol 2,3-dioxygenase: SDE12394_10455.
- 2-Hydroxy-5-methyl-cis,cis-muconate <=> 2-Oxo-5-methyl-cis-muconate (R05389, EC 5.3.2.6). Catalysed by 4-oxalocrotonate tautomerase: SDE12394_05065.
- 2,3-Dihydroxytoluene => 2-Hydroxy-6-keto-2,4-heptadienoate. 2,3-Dihydroxytoluene + Oxygen <=> 2-Hydroxy-6-keto-2,4-heptadienoate (R04089, EC 1.13.11.2). Catalysed by catechol 2,3-dioxygenase: SDE12394_10455.
